Bdivergens1802A (maureencarey/paradigm): Phospholipid Biosynthesis
Organism: an organism or community that the file does not name
12 reactions and 11 genes.
The model file names no subsystems; reactions are grouped by the subsystem or pathway that their identifiers have in BiGG, VMH, KEGG or MetaCyc, so a group may be only a fragment of its pathway.

- H2O + 0.01 1 Phosphatidyl D myo inositol 3 5 bisphosphate yeast specific => Phosphate + 0.01 Phosphatidyl 1D myo 3 inositol yeast specific in the cytoplasm. 1 phosphatidylinositol 3 5 bisphosphate 5 phosphatase  yeast specific, encoded by Bdiv_021340c-t42_1-p1 or Bdiv_025190-t42_1-p1.
- ATP + 0.01 Phosphatidyl 1D myo inositol yeast specific => ADP + H+ + 0.01 Phosphatidyl 1D myo 3 inositol yeast specific in the cytoplasm. 1 phosphatidylinositol 3 kinase  yeast specific, encoded by Bdiv_003450c-t42_1-p1 or Bdiv_015800-t42_1-p1.
- 0.02 Decanoyl-CoA (n-C10:0CoA) + 0.06 Dodecanoyl-CoA (n-C12:0CoA) + Glycerol 3-phosphate + 0.17 Hexadecenoyl-CoA (n-C16:1CoA) + 0.09 Octadecynoyl CoA n C182CoA + 0.24 Octadecenoyl-CoA (n-C18:1CoA) + 0.27 Palmitoyl-CoA (n-C16:0CoA) + 0.05 Stearoyl-CoA (n-C18:0CoA) + 0.1 Tetradecanoyl-CoA (n-C14:0CoA) => 0.01 1 Acyl sn glycerol 3 phosphate + Coenzyme A in the cytoplasm. Glycerol 3 phosphate acyltransferase  glycerol 3 phosphate   yeast specific, encoded by Bdiv_027900c-t42_1-p1.
- CTP + H+ + 0.01 Phosphatidate yeast specific => 0.01 CDPdiacylglycerol yeast specific + Diphosphate in the cytoplasm. CDP Diacylglycerol synthetase  yeast specific, encoded by Bdiv_002810c-t42_1-p1.
- 0.01 CDPdiacylglycerol yeast specific + Glycerol 3-phosphate => CMP + H+ + 0.01 Phosphatidylglycerophosphate yeast specific in the cytoplasm. CDP diacylglycerol  serine O phosphatidyltransferae  yeast specific  mitochondrial, encoded by Bdiv_024940-t42_1-p1.
- 0.02 Decanoyl-CoA (n-C10:0CoA) + 0.06 Dodecanoyl-CoA (n-C12:0CoA) + Dihydroxyacetone phosphate + 0.17 Hexadecenoyl-CoA (n-C16:1CoA) + 0.09 Octadecynoyl CoA n C182CoA + 0.24 Octadecenoyl-CoA (n-C18:1CoA) + 0.27 Palmitoyl-CoA (n-C16:0CoA) + 0.05 Stearoyl-CoA (n-C18:0CoA) + 0.1 Tetradecanoyl-CoA (n-C14:0CoA) => 0.01 1 Acyl glycerone 3 phosphate yeast specific + Coenzyme A in the cytoplasm. Glycerol 3 phosphate acyltransferase  glycerone phosphate   yeast specific, encoded by Bdiv_027900c-t42_1-p1.
- ATP + 0.01 Phosphatidyl 1D myo inositol yeast specific => ADP + H+ + 0.01 Phosphatidyl 1D myo 4 inositol yeast specific in the cytoplasm. Phosphatidylinositol 4 kinase  yeast specific, encoded by Bdiv_022260c-t42_1-p1.
- ATP + 0.01 Phosphatidyl 1D myo 4 inositol yeast specific => ADP + H+ + 0.01 1 Phosphatidyl D myo inositol 4 5 bisphosphate yeast specific in the cytoplasm. Phosphatidylinositol 4 phosphate 5 kinase  yeast specfic, encoded by Bdiv_014710-t42_1-p1.
- H2O + 0.01 1 Phosphatidyl D myo inositol 4 5 bisphosphate yeast specific => Phosphate + 0.01 Phosphatidyl 1D myo 4 inositol yeast specific in the cytoplasm. 1 phosphatidylinositol 4 5 bisphosphate 5 phosphatase  yeast specific, encoded by Bdiv_025190-t42_1-p1.
- H2O + 0.01 1 Phosphatidyl D myo inositol 4 5 bisphosphate yeast specific => 0.01 1 2 Diacylglycerol yeast specific + H+ + 1D myo Inositol 1 4 5 trisphosphate in the cytoplasm. 1 phosphatidylinositol 4 5 bisphosphate phosphodiesterase  yeast specific, encoded by Bdiv_023830-t42_1-p1.
- 0.01 1 2 Diacylglycerol yeast specific + CDPcholine => CMP + H+ + 0.01 Phosphatidylcholine yeast specific in the cytoplasm. Diacylglycerol cholinephosphotransferase  yeast specific, encoded by Bdiv_025380c-t42_1-p1.
- 0.01 1 2 Diacylglycerol yeast specific + CDPethanolamine => CMP + H+ + 0.01 Phosphatidylethanolamine yeast specific in the cytoplasm. Ethanolaminephosphotransferase  yeast specific, encoded by Bdiv_025380c-t42_1-p1.